One subsystem of acIII-FNE-F8 (celawson87/reverseEcology), a genome-scale metabolic model of an organism or community that the file does not name: 4 reactions and 5 genes.
The model file names no subsystems; reactions are grouped by the subsystem or pathway that their identifiers have in BiGG, VMH, KEGG or MetaCyc, so a group may be only a fragment of its pathway.

reaction | equation | compartment | EC | gene rule | PMID
L-Malate glyoxylate-lyase (CoA-acetylating) | H2O + Acetyl-CoA + Glyoxalate → CoA + H+ + L-Malate | cytosol | 2.3.3.9, 4.1.3.2 | acIII-FNE-F8_CDS_3170 | -
(S)-Malate:(acceptor) oxidoreductase | FAD + L-Malate ⇌ Oxaloacetate + FADH2 | cytosol | 1.1.5.4 | acIII-FNE-F8_CDS_4589 | -
(S)-Lactate:ferricytochrome-c 2-oxidoreductase | 2 Cytochrome c3+ + L-Lactate ⇌ Pyruvate + 2 H+ + 2 Cytochrome c2+ | cytosol | 1.1.2.3 | acIII-FNE-F8_CDS_4729 or acIII-FNE-F8_CDS_4086 | -
ATP:pyruvate,water phosphotransferase | H2O + ATP + Pyruvate → Phosphate + AMP + Phosphoenolpyruvate + H+ | cytosol | 2.7.9.2 | acIII-FNE-F8_CDS_3039 | -

Genes: acIII-FNE-F8_CDS_3170, acIII-FNE-F8_CDS_3039, acIII-FNE-F8_CDS_4729, acIII-FNE-F8_CDS_4086, acIII-FNE-F8_CDS_4589

Subsystem: Pyruvate metabolism